A KEGG organism pathway
Organism: Ureaplasma diversum (Prokaryotes > Bacteria > Mycoplasmatota > Ureaplasma)
Genes are placed on KEGG's reference pathway by orthology. The organism may not use every step.
Only part of this genome's gene assignments is listed here.

Reactions
  2-Phospho-D-glycerate <=> Phosphoenolpyruvate. 2-Phospho-D-glycerate <=> Phosphoenolpyruvate + H2O (R00658, EC 4.2.1.11). Catalysed by enolase 1/2/3: eno (JM47_00675).
  D-Xylulose 5-phosphate <=> D-Ribulose 5-phosphate. D-Ribulose 5-phosphate <=> D-Xylulose 5-phosphate (R01529, EC 5.1.3.1). Catalysed by ribulose-phosphate 3-epimerase: JM47_02490.
  D-Ribulose 5-phosphate <=> D-Ribose 5-phosphate. D-Ribose 5-phosphate <=> D-Ribulose 5-phosphate (R01056, EC 5.3.1.6). Catalysed by ribose 5-phosphate isomerase B: JM47_00030.
  D-Fructose 1,6-bisphosphate <=> D-Glyceraldehyde 3-phosphate. D-Fructose 1,6-bisphosphate <=> Glycerone phosphate + D-Glyceraldehyde 3-phosphate (R01068, EC 4.1.2.13). Catalysed by fructose-bisphosphate aldolase, class II: JM47_03755.
  L-Aspartate => L-Asparagine. ATP + L-Aspartate + Ammonia <=> AMP + Diphosphate + L-Asparagine (R00483, EC 6.3.1.1). Catalysed by aspartate--ammonia ligase: JM47_02570.

This pathway is Biosynthesis of amino acids - Ureaplasma diversum.
KEGG pathway ude01230
Class: Pathway map
